A KEGG organism pathway
Organism: Buchnera aphidicola TLW03 (Acyrthosiphon pisum) (Prokaryotes > Bacteria > Enterobacteria > Buchnera)
Projected from a reference pathway through KEGG orthologs, so not all of it need apply to this organism.

[Genes]
secE (CWQ_00220): preprotein translocase subunit SecE [K03073]
secG (CWQ_02045): preprotein translocase subunit SecG [K03075]
secY (CWQ_02690): preprotein translocase subunit SecY [K03076]
CWQ_00715: subunit of SecD-SecF-Yajc-YidC secretion complex [K03210]
CWQ_00080: 60 kDa inner-membrane protein [K03217]
CWQ_01080: preprotein translocase subunit SecA [K03070; EC 7.4.2.8]
CWQ_00120: cell division protein FtsY [K03110]
CWQ_00265: preprotein translocase subunit SecB [K03071]
CWQ_02115: signal recognition particle protein [K03106; EC 3.6.5.4]

The pathway described above: Bacterial secretion system - Buchnera aphidicola TLW03 (Acyrthosiphon pisum)
KEGG pathway bup03070
Class: Environmental Information Processing > Membrane transport
